Model Exported from COBRA Toolbox (emilpaulitz/PCM): Pantothenate and CoA biosynthesis
Organism: Arabidopsis thaliana
7 reactions and 10 genes.

- alpha-Ketoglutarate, 2-Oxoglutarate + L-Valine <=> Glutamate + 3-Methyl-2-oxobutanoate in the chloroplast. L-Valine:2-oxoglutarate aminotransferase (EC 2.6.1.42), encoded by LOC100837096. Rhea 24813, 24814; KEGG R01214; MetaNetX MNXR96230.
- (R)-2,3-dihydroxy-3-methylbutanoate <=> H2O, water + 3-Methyl-2-oxobutanoate in the chloroplast. (R)-2,3-Dihydroxy-3-methylbutanoate hydro-lyase (EC 4.2.1.9), encoded by LOC100829216 or lcl_NC_016133.3_prot_XP_014755423.1_5893. Rhea 20936, 20937; KEGG R04441; MetaNetX MNXR97358.
- H2O, water + NAD+ + 3-Aminopropanal => NADH + H+, proton + beta-Alanine in the chloroplast. 3-aminopropanal:NAD+ oxidoreductase (EC 1.2.1.19, 1.2.1.3, 1.2.1.5), encoded by ALDH3I1 or ALDH10A8. Rhea 30695, 30696; KEGG R00904; MetaNetX MNXR152952. Imported from aragem model, gpr from Uniprot
- NADP+ + (R)-2,3-dihydroxy-3-methylbutanoate <=> NADPH + H+, proton + 2-Acetolactate in the chloroplast. (R)-2,3-dihydroxy-3-methylbutanoate:NADP+ oxidoreductase (isomerizing) (EC 1.1.1.86), encoded by LOC100833488 or LOC100834797 or lcl_NC_016132.3_prot_XP_003567849.1_2374 or lcl_NC_016132.3_prot_XP_010232090.1_5989. Rhea 22068, 22069; KEGG R04439; MetaNetX MNXR173045.
- NADP+ + 5,6-Dihydrouracil <=> NADPH + H+, proton + Uracil in the chloroplast. 5,6-Dihydrouracil:NADP+ oxidoreductase (EC 1.3.1.2), encoded by PYD1. Rhea 18093, 18094; KEGG R00978; MetaNetX MNXR198955.
- H2O, water + H+, proton + 3-Ureidopropionate => CO2, carbon dioxide + Ammonia + beta-Alanine in the chloroplast. 3-ureidopropanoate amidohydrolase (EC 3.5.1.6), encoded by unknown gene. Rhea 11184, 11185; KEGG R00905; MetaNetX MNXR96347. Evidence and GPR from Uniprot or BRENDA
- H2O, water + 5,6-Dihydrouracil <=> 3-Ureidopropionate in the chloroplast. 5,6-dihydrouracil amidohydrolase (EC 3.5.2.2), encoded by unknown gene. Rhea 16121, 16122; KEGG R02269; MetaNetX MNXR97432. Evidence and GPR from Uniprot or BRENDA

Genes: LOC100837096, LOC100833488, LOC100834797, lcl_NC_016132.3_prot_XP_003567849.1_2374, lcl_NC_016132.3_prot_XP_010232090.1_5989, LOC100829216, lcl_NC_016133.3_prot_XP_014755423.1_5893, ALDH3I1, ALDH10A8, PYD1